Fatty acid metabolism - Sphingomonas sp. R1
KEGG pathway sprr01212
Organism: Sphingomonas sp. R1 (Prokaryotes > Bacteria > Alphaproteobacteria > Sphingomonas)
Projected from a reference pathway through KEGG orthologs, so not all of it need apply to this organism.
Only part of this genome's gene assignments is listed here.
Class: Pathway map

Fatty acid biosynthesis, elongation (module M00083, complete in this genome):
Step 1: Acetyl-[acyl-carrier protein] + Malonyl-[acyl-carrier protein] => Acetoacetyl-[acp]. Acetyl-[acyl-carrier protein] + Malonyl-[acyl-carrier protein] <=> Acetoacetyl-[acp] + CO2 + Acyl-carrier protein (R04355, EC 2.3.1.179). Catalysed by 3-oxoacyl-[acyl-carrier-protein] synthase II: fabF (OIM94_02730).
Step 2: Acetoacetyl-[acp] => (3R)-3-Hydroxybutanoyl-[acyl-carrier protein]. (3R)-3-Hydroxybutanoyl-[acyl-carrier protein] + NADP+ <=> Acetoacetyl-[acp] + NADPH + H+ (R04533, EC 1.1.1.100). Catalysed by 3-oxoacyl-[acyl-carrier protein] reductase: OIM94_09495.
Step 3: (3R)-3-Hydroxybutanoyl-[acyl-carrier protein] => But-2-enoyl-[acyl-carrier protein]. (3R)-3-Hydroxybutanoyl-[acyl-carrier protein] <=> But-2-enoyl-[acyl-carrier protein] + H2O (R04428, EC 4.2.1.59). Catalysed by 3-hydroxyacyl-[acyl-carrier-protein] dehydratase: fabZ (OIM94_03410).
Step 4: But-2-enoyl-[acyl-carrier protein] => Butyryl-[acp]. Butyryl-[acp] + NAD+ <=> But-2-enoyl-[acyl-carrier protein] + NADH + H+ (R04429, EC 1.3.1.9). Catalysed by enoyl-[acyl-carrier protein] reductase I: fabI (OIM94_11455). Alternatively: Butyryl-[acp] + NADP+ <=> But-2-enoyl-[acyl-carrier protein] + NADPH + H+ (R04430, EC 1.3.1.10). Catalysed by enoyl-[acyl-carrier protein] reductase I: fabI.
Step 5: Butyryl-[acp] + Malonyl-[acyl-carrier protein] => 3-Oxohexanoyl-[acp]. Butyryl-[acp] + Malonyl-[acyl-carrier protein] <=> 3-Oxohexanoyl-[acp] + CO2 + Acyl-carrier protein (R04952, EC 2.3.1.179). Catalysed by 3-oxoacyl-[acyl-carrier-protein] synthase II: fabF.
Step 6: 3-Oxohexanoyl-[acp] => (3R)-3-Hydroxyhexanoyl-[acyl-carrier protein]. (3R)-3-Hydroxyhexanoyl-[acyl-carrier protein] + NADP+ <=> 3-Oxohexanoyl-[acp] + NADPH + H+ (R04953, EC 1.1.1.100). Catalysed by 3-oxoacyl-[acyl-carrier protein] reductase: OIM94_09495.
Step 7: (3R)-3-Hydroxyhexanoyl-[acyl-carrier protein] => trans-Hex-2-enoyl-[acp]. (3R)-3-Hydroxyhexanoyl-[acyl-carrier protein] <=> trans-Hex-2-enoyl-[acp] + H2O (R04954, EC 4.2.1.59). Catalysed by 3-hydroxyacyl-[acyl-carrier-protein] dehydratase: fabZ.
Step 8: trans-Hex-2-enoyl-[acp] => Hexanoyl-[acp]. Hexanoyl-[acp] + NAD+ <=> trans-Hex-2-enoyl-[acp] + NADH + H+ (R04955, EC 1.3.1.9). Catalysed by enoyl-[acyl-carrier protein] reductase I: fabI. Alternatively: Hexanoyl-[acp] + NADP+ <=> trans-Hex-2-enoyl-[acp] + NADPH + H+ (R04956, EC 1.3.1.10). Catalysed by enoyl-[acyl-carrier protein] reductase I: fabI.
Step 9: Hexanoyl-[acp] + Malonyl-[acyl-carrier protein] => 3-Oxooctanoyl-[acp]. Hexanoyl-[acp] + Malonyl-[acyl-carrier protein] <=> 3-Oxooctanoyl-[acp] + CO2 + Acyl-carrier protein (R04957, EC 2.3.1.179). Catalysed by 3-oxoacyl-[acyl-carrier-protein] synthase II: fabF.
Step 10: 3-Oxooctanoyl-[acp] => (3R)-3-Hydroxyoctanoyl-[acyl-carrier protein]. (3R)-3-Hydroxyoctanoyl-[acyl-carrier protein] + NADP+ <=> 3-Oxooctanoyl-[acp] + NADPH + H+ (R04536, EC 1.1.1.100). Catalysed by 3-oxoacyl-[acyl-carrier protein] reductase: OIM94_09495.
Step 11: (3R)-3-Hydroxyoctanoyl-[acyl-carrier protein] => trans-Oct-2-enoyl-[acp]. (3R)-3-Hydroxyoctanoyl-[acyl-carrier protein] <=> trans-Oct-2-enoyl-[acp] + H2O (R04537, EC 4.2.1.59). Catalysed by 3-hydroxyacyl-[acyl-carrier-protein] dehydratase: fabZ.
Step 12: trans-Oct-2-enoyl-[acp] => Octanoyl-[acp]. Octanoyl-[acp] + NAD+ <=> trans-Oct-2-enoyl-[acp] + NADH + H+ (R04958, EC 1.3.1.9). Catalysed by enoyl-[acyl-carrier protein] reductase I: fabI. Alternatively: Octanoyl-[acp] + NADP+ <=> trans-Oct-2-enoyl-[acp] + NADPH + H+ (R04959, EC 1.3.1.10). Catalysed by enoyl-[acyl-carrier protein] reductase I: fabI.
Step 13: Octanoyl-[acp] + Malonyl-[acyl-carrier protein] => 3-Oxodecanoyl-[acp]. Octanoyl-[acp] + Malonyl-[acyl-carrier protein] <=> 3-Oxodecanoyl-[acp] + CO2 + Acyl-carrier protein (R04960, EC 2.3.1.179). Catalysed by 3-oxoacyl-[acyl-carrier-protein] synthase II: fabF.
Step 14: 3-Oxodecanoyl-[acp] => (3R)-3-Hydroxydecanoyl-[acyl-carrier protein]. (3R)-3-Hydroxydecanoyl-[acyl-carrier protein] + NADP+ <=> 3-Oxodecanoyl-[acp] + NADPH (R04534, EC 1.1.1.100). Catalysed by 3-oxoacyl-[acyl-carrier protein] reductase: OIM94_09495.
Step 15: (3R)-3-Hydroxydecanoyl-[acyl-carrier protein] => trans-Dec-2-enoyl-[acp]. (3R)-3-Hydroxydecanoyl-[acyl-carrier protein] <=> trans-Dec-2-enoyl-[acp] + H2O (R04535, EC 4.2.1.59). Catalysed by 3-hydroxyacyl-[acyl-carrier-protein] dehydratase: fabZ.
Step 16: trans-Dec-2-enoyl-[acp] => Decanoyl-[acp]. Decanoyl-[acp] + NAD+ <=> trans-Dec-2-enoyl-[acp] + NADH + H+ (R04961, EC 1.3.1.9). Catalysed by enoyl-[acyl-carrier protein] reductase I: fabI. Alternatively: Decanoyl-[acp] + NADP+ <=> trans-Dec-2-enoyl-[acp] + NADPH + H+ (R04962, EC 1.3.1.10). Catalysed by enoyl-[acyl-carrier protein] reductase I: fabI.
Step 17: Decanoyl-[acp] + Malonyl-[acyl-carrier protein] => 3-Oxododecanoyl-[acp]. Decanoyl-[acp] + Malonyl-[acyl-carrier protein] <=> 3-Oxododecanoyl-[acp] + CO2 + Acyl-carrier protein (R04963, EC 2.3.1.179). Catalysed by 3-oxoacyl-[acyl-carrier-protein] synthase II: fabF.
Step 18: 3-Oxododecanoyl-[acp] => (3R)-3-Hydroxydodecanoyl-[acyl-carrier protein]. (3R)-3-Hydroxydodecanoyl-[acyl-carrier protein] + NADP+ <=> 3-Oxododecanoyl-[acp] + NADPH + H+ (R04964, EC 1.1.1.100). Catalysed by 3-oxoacyl-[acyl-carrier protein] reductase: OIM94_09495.
Step 19: (3R)-3-Hydroxydodecanoyl-[acyl-carrier protein] => trans-Dodec-2-enoyl-[acp]. (3R)-3-Hydroxydodecanoyl-[acyl-carrier protein] <=> trans-Dodec-2-enoyl-[acp] + H2O (R04965, EC 4.2.1.59). Catalysed by 3-hydroxyacyl-[acyl-carrier-protein] dehydratase: fabZ.
Step 20: trans-Dodec-2-enoyl-[acp] => Dodecanoyl-[acyl-carrier protein]. Dodecanoyl-[acyl-carrier protein] + NAD+ <=> trans-Dodec-2-enoyl-[acp] + NADH + H+ (R04724, EC 1.3.1.9). Catalysed by enoyl-[acyl-carrier protein] reductase I: fabI. Alternatively: Dodecanoyl-[acyl-carrier protein] + NADP+ <=> trans-Dodec-2-enoyl-[acp] + NADPH + H+ (R04725, EC 1.3.1.10). Catalysed by enoyl-[acyl-carrier protein] reductase I: fabI.
Step 21: Dodecanoyl-[acyl-carrier protein] + Malonyl-[acyl-carrier protein] => 3-Oxotetradecanoyl-[acp]. Dodecanoyl-[acyl-carrier protein] + Malonyl-[acyl-carrier protein] <=> 3-Oxotetradecanoyl-[acp] + CO2 + Acyl-carrier protein (R04726, EC 2.3.1.179). Catalysed by 3-oxoacyl-[acyl-carrier-protein] synthase II: fabF.
Step 22: 3-Oxotetradecanoyl-[acp] => (3R)-3-Hydroxytetradecanoyl-[acyl-carrier protein]. (3R)-3-Hydroxytetradecanoyl-[acyl-carrier protein] + NADP+ <=> 3-Oxotetradecanoyl-[acp] + NADPH + H+ (R04566, EC 1.1.1.100). Catalysed by 3-oxoacyl-[acyl-carrier protein] reductase: OIM94_09495.
Step 23: (3R)-3-Hydroxytetradecanoyl-[acyl-carrier protein] => trans-Tetradec-2-enoyl-[acp]. (3R)-3-Hydroxytetradecanoyl-[acyl-carrier protein] <=> trans-Tetradec-2-enoyl-[acp] + H2O (R04568, EC 4.2.1.59). Catalysed by 3-hydroxyacyl-[acyl-carrier-protein] dehydratase: fabZ.
Step 24: trans-Tetradec-2-enoyl-[acp] => Tetradecanoyl-[acp]. Tetradecanoyl-[acp] + NAD+ <=> trans-Tetradec-2-enoyl-[acp] + NADH + H+ (R04966, EC 1.3.1.9). Catalysed by enoyl-[acyl-carrier protein] reductase I: fabI. Alternatively: Tetradecanoyl-[acp] + NADP+ <=> trans-Tetradec-2-enoyl-[acp] + NADPH + H+ (R04967, EC 1.3.1.10). Catalysed by enoyl-[acyl-carrier protein] reductase I: fabI.
Step 25: Tetradecanoyl-[acp] + Malonyl-[acyl-carrier protein] => 3-Oxohexadecanoyl-[acp]. Tetradecanoyl-[acp] + Malonyl-[acyl-carrier protein] <=> 3-Oxohexadecanoyl-[acp] + CO2 + Acyl-carrier protein (R04968, EC 2.3.1.179). Catalysed by 3-oxoacyl-[acyl-carrier-protein] synthase II: fabF.
Step 26: 3-Oxohexadecanoyl-[acp] => (3R)-3-Hydroxypalmitoyl-[acyl-carrier protein]. (3R)-3-Hydroxypalmitoyl-[acyl-carrier protein] + NADP+ <=> 3-Oxohexadecanoyl-[acp] + NADPH + H+ (R04543, EC 1.1.1.100). Catalysed by 3-oxoacyl-[acyl-carrier protein] reductase: OIM94_09495.
Step 27: (3R)-3-Hydroxypalmitoyl-[acyl-carrier protein] => trans-Hexadec-2-enoyl-[acp]. (3R)-3-Hydroxypalmitoyl-[acyl-carrier protein] <=> trans-Hexadec-2-enoyl-[acp] + H2O (R04544, EC 4.2.1.59). Catalysed by 3-hydroxyacyl-[acyl-carrier-protein] dehydratase: fabZ.
Step 28: trans-Hexadec-2-enoyl-[acp] => Hexadecanoyl-[acp]. Hexadecanoyl-[acp] + NAD+ <=> trans-Hexadec-2-enoyl-[acp] + NADH + H+ (R04969, EC 1.3.1.9). Catalysed by enoyl-[acyl-carrier protein] reductase I: fabI. Alternatively: Hexadecanoyl-[acp] + NADP+ <=> trans-Hexadec-2-enoyl-[acp] + NADPH + H+ (R04970, EC 1.3.1.10). Catalysed by enoyl-[acyl-carrier protein] reductase I: fabI.

beta-Oxidation (module M00087, complete in this genome):
Step 1: Palmitoyl-CoA => trans-Hexadec-2-enoyl-CoA. Palmitoyl-CoA + FAD <=> trans-Hexadec-2-enoyl-CoA + FADH2 (R01279, EC 1.3.8.7). Catalysed by acyl-CoA dehydrogenase: OIM94_06130.
Step 2: trans-Hexadec-2-enoyl-CoA <=> (S)-3-Hydroxyhexadecanoyl-CoA. Reaction R04738.
Step 3: (S)-3-Hydroxyhexadecanoyl-CoA <=> 3-Oxopalmitoyl-CoA. (S)-3-Hydroxyhexadecanoyl-CoA + NAD+ <=> 3-Oxopalmitoyl-CoA + NADH + H+ (R04737, EC 1.1.1.35). Catalysed by 3-hydroxyacyl-CoA dehydrogenase: OIM94_06125.
Step 4: 3-Oxopalmitoyl-CoA <=> Tetradecanoyl-CoA + Acetyl-CoA. Tetradecanoyl-CoA + Acetyl-CoA <=> CoA + 3-Oxopalmitoyl-CoA (R03991, EC 2.3.1.16). Catalysed by acetyl-CoA acyltransferase: OIM94_07900.
Step 5: Tetradecanoyl-CoA => trans-Tetradec-2-enoyl-CoA. Tetradecanoyl-CoA + FAD <=> trans-Tetradec-2-enoyl-CoA + FADH2 (R03990, EC 1.3.8.7). Catalysed by acyl-CoA dehydrogenase: OIM94_06130.
Step 6: trans-Tetradec-2-enoyl-CoA <=> (S)-3-Hydroxytetradecanoyl-CoA. Reaction R04740.
Step 7: (S)-3-Hydroxytetradecanoyl-CoA <=> 3-Oxotetradecanoyl-CoA. (S)-3-Hydroxytetradecanoyl-CoA + NAD+ <=> 3-Oxotetradecanoyl-CoA + NADH (R04739, EC 1.1.1.35). Catalysed by 3-hydroxyacyl-CoA dehydrogenase: OIM94_06125.
Step 8: 3-Oxotetradecanoyl-CoA <=> Lauroyl-CoA + Acetyl-CoA. Lauroyl-CoA + Acetyl-CoA <=> CoA + 3-Oxotetradecanoyl-CoA (R03858, EC 2.3.1.16). Catalysed by acetyl-CoA acyltransferase: OIM94_07900.
Step 9: Lauroyl-CoA => 2-trans-Dodecenoyl-CoA. Lauroyl-CoA + FAD <=> 2-trans-Dodecenoyl-CoA + FADH2 (R03857, EC 1.3.8.7). Catalysed by acyl-CoA dehydrogenase: OIM94_06130.
Step 10: 2-trans-Dodecenoyl-CoA <=> (S)-3-Hydroxydodecanoyl-CoA. Reaction R04170.
Step 11: (S)-3-Hydroxydodecanoyl-CoA <=> 3-Oxododecanoyl-CoA. (S)-3-Hydroxydodecanoyl-CoA + NAD+ <=> 3-Oxododecanoyl-CoA + NADH + H+ (R04741, EC 1.1.1.35). Catalysed by 3-hydroxyacyl-CoA dehydrogenase: OIM94_06125.
Step 12: 3-Oxododecanoyl-CoA <=> Decanoyl-CoA + Acetyl-CoA. Decanoyl-CoA + Acetyl-CoA <=> CoA + 3-Oxododecanoyl-CoA (R04742, EC 2.3.1.16). Catalysed by acetyl-CoA acyltransferase: OIM94_07900.
Step 13: Decanoyl-CoA => trans-Dec-2-enoyl-CoA. Decanoyl-CoA + FAD <=> trans-Dec-2-enoyl-CoA + FADH2 (R04754, EC 1.3.8.7). Catalysed by acyl-CoA dehydrogenase: OIM94_06130.
Step 14: trans-Dec-2-enoyl-CoA <=> (S)-Hydroxydecanoyl-CoA. Reaction R04744.
Step 15: (S)-Hydroxydecanoyl-CoA <=> 3-Oxodecanoyl-CoA. (S)-Hydroxydecanoyl-CoA + NAD+ <=> 3-Oxodecanoyl-CoA + NADH + H+ (R04743, EC 1.1.1.35). Catalysed by 3-hydroxyacyl-CoA dehydrogenase: OIM94_06125.
Step 16: 3-Oxodecanoyl-CoA <=> Octanoyl-CoA + Acetyl-CoA. Octanoyl-CoA + Acetyl-CoA <=> CoA + 3-Oxodecanoyl-CoA (R03778, EC 2.3.1.16). Catalysed by acetyl-CoA acyltransferase: OIM94_07900.
Step 17: Octanoyl-CoA => trans-Oct-2-enoyl-CoA. Octanoyl-CoA + FAD <=> trans-Oct-2-enoyl-CoA + FADH2 (R03777, EC 1.3.8.7). Catalysed by acyl-CoA dehydrogenase: OIM94_06130.
Step 18: trans-Oct-2-enoyl-CoA <=> (S)-3-Hydroxyoctanoyl-CoA. Reaction R04746.
Step 19: (S)-3-Hydroxyoctanoyl-CoA <=> 3-Oxooctanoyl-CoA. (S)-3-Hydroxyoctanoyl-CoA + NAD+ <=> 3-Oxooctanoyl-CoA + NADH + H+ (R04745, EC 1.1.1.35). Catalysed by 3-hydroxyacyl-CoA dehydrogenase: OIM94_06125.
Step 20: 3-Oxooctanoyl-CoA <=> Hexanoyl-CoA + Acetyl-CoA. Hexanoyl-CoA + Acetyl-CoA <=> CoA + 3-Oxooctanoyl-CoA (R04747, EC 2.3.1.16). Catalysed by acetyl-CoA acyltransferase: OIM94_07900.
Step 21: Hexanoyl-CoA => trans-Hex-2-enoyl-CoA. Hexanoyl-CoA + FAD <=> trans-Hex-2-enoyl-CoA + FADH2 (R04751, EC 1.3.8.7). Catalysed by acyl-CoA dehydrogenase: OIM94_06130.
Step 22: trans-Hex-2-enoyl-CoA <=> (S)-Hydroxyhexanoyl-CoA. Reaction R04749.
Step 23: (S)-Hydroxyhexanoyl-CoA <=> 3-Oxohexanoyl-CoA. (S)-Hydroxyhexanoyl-CoA + NAD+ <=> 3-Oxohexanoyl-CoA + NADH + H+ (R04748, EC 1.1.1.35). Catalysed by 3-hydroxyacyl-CoA dehydrogenase: OIM94_06125.
Step 24: 3-Oxohexanoyl-CoA <=> Butanoyl-CoA + Acetyl-CoA. Acetyl-CoA + Butanoyl-CoA <=> CoA + 3-Oxohexanoyl-CoA (R01177, EC 2.3.1.16). Catalysed by acetyl-CoA acyltransferase: OIM94_07900.
Step 25: Butanoyl-CoA <=> Crotonoyl-CoA. Butanoyl-CoA + FAD <=> FADH2 + Crotonoyl-CoA (R01175, EC 1.3.8.7). Catalysed by acyl-CoA dehydrogenase: OIM94_06130.
Step 26: Crotonoyl-CoA <=> (S)-3-Hydroxybutanoyl-CoA. Reaction R03026.
Step 27: (S)-3-Hydroxybutanoyl-CoA <=> Acetoacetyl-CoA. (S)-3-Hydroxybutanoyl-CoA + NAD+ <=> Acetoacetyl-CoA + NADH + H+ (R01975, EC 1.1.1.35). Catalysed by 3-hydroxyacyl-CoA dehydrogenase: OIM94_06125.
Step 28: Acetoacetyl-CoA <=> Acetyl-CoA. 2 Acetyl-CoA <=> CoA + Acetoacetyl-CoA (R00238, EC 2.3.1.16). Catalysed by acetyl-CoA acyltransferase: OIM94_07900.

Further reactions:
  Acetyl-CoA => Malonyl-CoA. ATP + Acetyl-CoA + HCO3- <=> ADP + Orthophosphate + Malonyl-CoA (R00742, EC 6.4.1.2). Catalysed by acetyl-CoA carboxylase, biotin carboxylase subunit: accC (OIM94_08840); acetyl-CoA carboxylase carboxyl transferase subunit beta: accD (OIM94_03915); acetyl-CoA carboxylase biotin carboxyl carrier protein: accB (OIM94_08835).
  Malonyl-CoA => Malonyl-[acyl-carrier protein]. Malonyl-CoA + Acyl-carrier protein <=> CoA + Malonyl-[acyl-carrier protein] (R01626, EC 2.3.1.39). Catalysed by [acyl-carrier-protein] S-malonyltransferase: fabD (OIM94_02710).
  Hexadecanoyl-[acp] => 3-Oxostearoyl-[acp]. Hexadecanoyl-[acp] + Malonyl-[acyl-carrier protein] <=> 3-Oxostearoyl-[acp] + Acyl-carrier protein + CO2 (R07762, EC 2.3.1.179). Catalysed by 3-oxoacyl-[acyl-carrier-protein] synthase II: fabF.
  3-Oxostearoyl-[acp] => (3R)-3-Hydroxyoctadecanoyl-[acyl-carrier protein]. 3-Oxostearoyl-[acp] + NADPH + H+ <=> (3R)-3-Hydroxyoctadecanoyl-[acyl-carrier protein] + NADP+ (R07763, EC 1.1.1.100). Catalysed by 3-oxoacyl-[acyl-carrier protein] reductase: OIM94_09495.
  (3R)-3-Hydroxyoctadecanoyl-[acyl-carrier protein] => (2E)-Octadecenoyl-[acp]. (3R)-3-Hydroxyoctadecanoyl-[acyl-carrier protein] <=> (2E)-Octadecenoyl-[acp] + H2O (R07764, EC 2.3.1.-, 4.2.1.-). Catalysed by 3-hydroxyacyl-[acyl-carrier-protein] dehydratase: fabZ.
  (2E)-Octadecenoyl-[acp] => Octadecanoyl-[acyl-carrier protein]. (2E)-Octadecenoyl-[acp] + NADH + H+ <=> Octadecanoyl-[acyl-carrier protein] + NAD+ (R07765, EC 1.3.1.9). Catalysed by enoyl-[acyl-carrier protein] reductase I: fabI.

Modules complete in this genome:
  Fatty acid biosynthesis, elongation (M00083)
  beta-Oxidation (M00087)
